Generated by homology with MetaCyc database (JunGeng/Microbiota-D3): purine deoxyribonucleosides salvage
Organism: Streptococcus anginosus C238
5 reactions and 4 genes.

1. dGMP kinase;deoxyguanylate kinase, EC 2.7.4.13, 2.7.4.12
   ATP + dGMP <=> ADP + dGDP  (system)
   Genes: WP_003036402.1
   Rhea 12698; KEGG R02090

2. dGDP kinase, EC 2.7.4.6
   ATP + dGDP => ADP + dGTP  (system)
   Genes: WP_003035659.1
   Rhea 27691; KEGG R01857

3. 2'-deoxyadenosine kinase;2'-deoxyadenosine kinase (ATP), EC 2.7.1.74, 2.7.1.76, 2.7.1.145
   ATP + 2'-deoxyadenosine => ADP + dAMP + H+  (system)
   Genes: WP_020999459.1
   Rhea 23453; KEGG R02089

4. dAMP kinase, EC 2.7.4.13, 2.7.4.11
   ATP + dAMP => ADP + dADP  (system)
   Genes: WP_003034799.1
   Rhea 23101; KEGG R01547

5. dADP kinase, EC 2.7.4.6
   ATP + dADP => ADP + dATP  (system)
   Genes: WP_003035659.1
   Rhea 27675; KEGG R01137

Genes: WP_003036402.1, WP_003035659.1, WP_003034799.1, WP_020999459.1